KBase model GCF_000018865.1: Porphyrin and chlorophyll metabolism
Organism: Chloroflexus aurantiacus J-10-fl
44 reactions and 41 genes.
The model file names no subsystems; reactions are grouped by the subsystem or pathway that their identifiers have in BiGG, VMH, KEGG or MetaCyc, so a group may be only a fragment of its pathway.

1. Uroporphyrinogen I carboxy-lyase (rxn03384_c0), EC 4.1.1.37
   4 H+ + UroporphyrinogenI ⇌ 4 CO2 + CoproporphyrinogenI  (cytosol)
   Genes: Caur_2597
   KEGG R04972

2. S-Adenosyl-L-methionine:precorrin-4 C20-methyltransferase (rxn02775_c0), EC 2.1.1.130
   S-Adenosyl-L-methionine + Precorrin 2 ⇌ S-Adenosyl-homocysteine + H+ + Precorrin 3A  (cytosol)
   Genes: Caur_2567
   KEGG R03948

3. cobalt-precorrin-4 methyltransferase (rxn04048_c0), EC 2.1.1.133
   S-Adenosyl-L-methionine + Cobalt-precorrin 4 ⇌ S-Adenosyl-homocysteine + H+ + Cobalt-precorrin 5  (cytosol)
   Genes: Caur_2566
   KEGG R05810

4. S-adenosyl-L-methionine:precorrin-4 C11 methyltransferase (rxn03514_c0), EC 2.1.1.133
   S-Adenosyl-L-methionine + Precorrin 4 ⇌ S-Adenosyl-homocysteine + H+ + Precorrin 5  (cytosol)
   Genes: Caur_2566
   KEGG R05181

5. S-Adenosyl-L-methionine:precorrin-3B C17-methyltransferase (rxn03513_c0), EC 2.1.1.131
   S-Adenosyl-L-methionine + Precorrin 3B ⇌ S-Adenosyl-homocysteine + 2 H+ + Precorrin 4  (cytosol)
   Genes: Caur_2565
   KEGG R05180

6. precorrin-3B C17-methyltransferase (rxn04047_c0), EC 2.1.1.131
   S-Adenosyl-L-methionine + Cobalt-precorrin 3 ⇌ S-Adenosyl-homocysteine + Cobalt-precorrin 4  (cytosol)
   Genes: Caur_2565
   KEGG R05809

7. S-adenosyl-L-methionine:magnesium-protoporphyrin-IX O-methyltransferase (rxn02959_c0), EC 2.1.1.11
   S-Adenosyl-L-methionine + Mg-protoporphyrin IX ⇌ S-Adenosyl-homocysteine + Mg-Protoporphyrin IX 13-monomethyl ester  (cytosol)
   Genes: Caur_2588
   KEGG R04237

8. magnesium-protoporphyrin-IX 13-monomethyl ester,NADPH:oxygen oxidoreductase (hydroxylating) (rxn04152_c0), EC 1.14.13.81
   NADPH + O2 + H+ + Mg-Protoporphyrin IX 13-monomethyl ester ⇌ H2O + NADP + 13(1)-Hydroxy-Mg-protoporphyrin IX 13-monomethyl ester  (cytosol)
   Genes: Caur_2590
   KEGG R06265

9. magnesium-protoporphyrin-IX 13-monomethyl ester,NADPH:oxygen oxidoreductase (hydroxylating) (rxn04153_c0), EC 1.14.13.81
   NADPH + O2 + H+ + 13(1)-Hydroxy-Mg-protoporphyrin IX 13-monomethyl ester ⇌ 2 H2O + NADP + 13(1)-Oxo-Mg-protoporphyrin IX 13-monomethyl ester  (cytosol)
   Genes: Caur_2590
   KEGG R06266

10. magnesium-protoporphyrin-IX 13-monomethyl ester,NADPH:oxygen oxidoreductase (hydroxylating) (rxn04154_c0), EC 1.14.13.81
   NADPH + O2 + 13(1)-Oxo-Mg-protoporphyrin IX 13-monomethyl ester ⇌ 2 H2O + NADP + Divinylprotochlorophyllide  (cytosol)
   Genes: Caur_2590
   KEGG R06267

11. rxn04158 (rxn04158_c0)
   2 H+ + Divinylprotochlorophyllide ⇌ Protochlorophyllide  (cytosol)
   Genes: Caur_3677
   KEGG R06271

12. ATP-dependent ferredoxin:protochlorophyllide-a 7,8-oxidoreductase (rxn04160_c0), EC 1.18.-.-, 1.3.7.7
   H2O + ATP + H+ + Protochlorophyllide ⇌ ADP + Phosphate + Chlorophyllide  (cytosol)
   Genes: Caur_2557 or Caur_2556 or Caur_2554
   KEGG R06282

13. chlorophyllide-a:phytyl-diphosphate phytyltransferase (rxn04161_c0), EC 2.5.1.62
   H+ + Chlorophyllide + Phytyl diphosphate ⇌ PPi + Chlorophyll a  (cytosol)
   Genes: Caur_0138 and Caur_2088
   KEGG R06284

14. ATP:cob(I)yrinic acid-a,c-diamide Cobeta-adenosyltransferase (rxn03535_c0), EC 2.5.1.17
   ATP + H+ + Cob(I)yrinate diamide ⇌ Triphosphate + Adenosyl cobyrinate diamide  (cytosol)
   Genes: Caur_2580
   KEGG R05220

15. ATP:cobinamide Cobeta-adenosyltransferase (rxn05029_c0), EC 2.5.1.17
   ATP + H+ + Cobinamide ⇌ Triphosphate + Adenosyl cobinamide  (cytosol)
   Genes: Caur_2580
   KEGG R07268

16. Adenosyl cobinamide kinase (rxn03536_c0), EC 2.7.1.156
   ATP + Adenosyl cobinamide ⇌ ADP + H+ + Adenosyl cobinamide phosphate  (cytosol)
   Genes: Caur_2562
   KEGG R05221

17. adenosylcobyric acid:(R)-1-aminopropan-2-yl phosphate ligase (rxn04384_c0), EC 6.3.1.10
   ATP + (R)-1-Aminopropan-2-yl phosphate + Adenosylcobyric acid ⇌ ADP + Phosphate + H+ + Adenosyl cobinamide phosphate  (cytosol)
   Genes: Caur_2573
   KEGG R06529

18. Adenosyl cobinamide phosphate guanyltransferase (rxn03537_c0), EC 2.7.7.62
   GTP + Adenosyl cobinamide phosphate ⇌ PPi + H+ + Adenosylcobinamide-GDP  (cytosol)
   Genes: Caur_2562
   KEGG R05222

19. Adenosylcobalamin 5'-phosphate synthase (rxn03538_c0), EC 2.7.8.26
   alpha-Ribazole + Adenosylcobinamide-GDP ⇌ H+ + GMP + Calomide  (cytosol)
   Genes: Caur_1198
   KEGG R05223

20. rxn04413 (rxn04413_c0), EC 2.7.1.156
   GTP + Adenosyl cobinamide ⇌ GDP + H+ + Adenosyl cobinamide phosphate  (cytosol)
   Genes: Caur_2562
   KEGG R06558

21. adenosylcobyric acid:(R)-1-aminopropan-2-ol ligase (ADP-forming) (rxn05054_c0), EC 6.3.1.10
   ATP + 1-Aminopropan-2-ol + Adenosylcobyric acid ⇌ ADP + Phosphate + H+ + Adenosyl cobinamide  (cytosol)
   Genes: Caur_2573
   KEGG R07302

22. adenosylcobyric acid synthase (glutamine-hydrolysing) (rxn03540_c0), EC 6.3.5.10
   4 H2O + 4 ATP + 4 L-Glutamine + Adenosyl cobyrinate diamide ⇌ 4 ADP + 4 Phosphate + 4 L-Glutamate + 4 H+ + Adenosylcobyric acid  (cytosol)
   Genes: Caur_2560
   KEGG R05225

23. L-Glutamate:tRNA(Glu) ligase (AMP-forming) (rxn06937_c0), EC 6.1.1.17, 6.1.1.24
   ATP + L-Glutamate + tRNA-Glu → PPi + AMP + H+ + L-Glutamyl-tRNA-Glu  (cytosol)
   Genes: Caur_1535
   KEGG R05578

24. L-glutamate-semialdehyde: NADP+ oxidoreductase(L-glutamyl-tRNA(Glu)-forming) (rxn06591_c0), EC 1.2.1.70
   NADPH + H+ + L-Glutamyl-tRNA-Glu ⇌ NADP + L-Glutamate1-semialdehyde + tRNA-Glu  (cytosol)
   Genes: Caur_2593
   KEGG R04109

25. (S)-4-Amino-5-oxopentanoate 4,5-aminomutase (rxn01629_c0), EC 5.4.3.8
   5-Aminolevulinate ⇌ L-Glutamate1-semialdehyde  (cytosol)
   Genes: Caur_2598 and Caur_3802
   KEGG R02272

26. 5-aminolevulinate hydro-lyase (adding 5-aminolevulinate and cyclizing; porphobilinogen-forming) (rxn00029_c0), EC 4.2.1.24
   2 5-Aminolevulinate → 2 H2O + H+ + Porphobilinogen  (cytosol)
   Genes: Caur_2596
   KEGG R00036

27. porphobilinogen:(4-[2-carboxyethyl]-3-[carboxymethyl]pyrrol-2-yl)methyltransferase (hydrolysing) (rxn00060_c0), EC 2.5.1.61, 4.3.1.8
   H2O + 4 Porphobilinogen → 4 NH3 + Hydroxymethylbilane  (cytosol)
   Genes: Caur_2594
   KEGG R00084

28. Hydroxymethylbilane hydro-lyase(cyclizing) (rxn02264_c0), EC 4.2.1.75
   Hydroxymethylbilane ⇌ H2O + UroporphyrinogenIII  (cytosol)
   Genes: Caur_2595
   KEGG R03165

29. Uroporphyrinogen-III carboxy-lyase (rxn02288_c0), EC 4.1.1.37
   4 H+ + UroporphyrinogenIII ⇌ 4 CO2 + CoproporphyrinogenIII  (cytosol)
   Genes: Caur_2597
   KEGG R03197

30. coproporphyrinogen-III:S-adenosyl-L-methionine oxidoreductase(decarboxylating) (rxn04704_c0), EC 1.3.98.3, 1.3.99.22
   2 S-Adenosyl-L-methionine + CoproporphyrinogenIII ⇌ 2 CO2 + 2 L-Methionine + ProtoporphyrinogenIX + 2 5'-Deoxyadenosine  (cytosol)
   Genes: Caur_0644
   KEGG R06895

31. Coproporphyrinogen:oxygen oxidoreductase(decarboxylating) (rxn02303_c0), EC 1.3.3.3
   O2 + 2 H+ + CoproporphyrinogenIII ⇌ 2 H2O + 2 CO2 + ProtoporphyrinogenIX  (cytosol)
   Genes: Caur_0209 or Caur_2599
   KEGG R03220

32. Protoporphyrinogen-IX:oxygen oxidoreductase (rxn02304_c0), EC 1.3.3.4
   3 O2 + 2 ProtoporphyrinogenIX ⇌ 6 H2O + 2 Protoporphyrin  (cytosol)
   Genes: Caur_0645
   KEGG R03222

33. Magnesium-protoporphyrin IX chelatase (rxn02733_c0), EC 6.6.1.1
   H2O + ATP + Mg + Protoporphyrin ⇌ ADP + Phosphate + 3 H+ + Mg-protoporphyrin IX  (cytosol)
   Genes: (Caur_1255 and Caur_0419) or (Caur_3371 and Caur_3151 and Caur_2591) or Caur_0420
   KEGG R03877

34. protoheme ferro-lyase (protoporphyrin-forming) (rxn00224_c0), EC 4.99.1.1
   Protoporphyrin + Fe2+ → Heme + 2 H+  (cytosol)
   KEGG R00310

35. protoheme IX farnesyltransferase (rxn08707_c0), EC 2.5.1.-
   H2O + Heme + Farnesyldiphosphate ⇌ PPi + H+ + hemeO  (cytosol)
   Genes: Caur_0029
   KEGG R07411

36. L-threonine-O-3-phosphate carboxy-lyase (rxn04385_c0), EC 4.1.1.81
   H+ + L-Threonine phosphate → CO2 + (R)-1-Aminopropan-2-yl phosphate  (cytosol)
   Genes: Caur_2561
   KEGG R06530

37. precorrin-8X methylmutase (rxn04052_c0), EC 5.4.1.2, 5.4.99.60
   2 H+ + Cobalt-precorrin 8 ⇌ Cobyrinate  (cytosol)
   Genes: Caur_2570
   KEGG R05814

38. Fe(II):oxygen oxidoreductase (rxn00056_c0), EC 1.16.3.1
   O2 + 4 H+ + 4 Fe2+ ⇌ 2 H2O + 4 fe3  (cytosol)
   Genes: Caur_2974
   KEGG R00078

39. Nicotinate-nucleotide:dimethylbenzimidazole phospho-D-ribosyltransferase (rxn02897_c0), EC 2.4.2.21
   Nicotinate ribonucleotide + Dimethylbenzimidazole ⇌ H+ + Niacin + alpha-Ribazole 5'-phosphate  (cytosol)
   Genes: Caur_2578
   KEGG R04148

40. alpha-ribazole 5-phosphate phosphatase (rxn03150_c0), EC 3.1.3.73
   H2O + alpha-Ribazole 5'-phosphate → Phosphate + alpha-Ribazole  (cytosol)
   Genes: Caur_1199
   KEGG R04594

41. Precorrin 8X 11,12-methylmutase (rxn03512_c0), EC 5.4.1.2, 5.4.99.61
   3 H+ + Precorrin 8 ⇌ Hydrogenobyrinate  (cytosol)
   Genes: Caur_2570
   KEGG R05177

42. S-Adenosyl-L-methionine:uroporphyrin-III C-methyltransferase (rxn02774_c0), EC 1.3.1.76
   NAD + Precorrin 2 → NADH + 2 H+ + Sirohydrochlorin  (cytosol)
   KEGG R03947

43. sirohydrochlorin cobalt-lyase (rxn04045_c0), EC 4.99.1.3
   Co2+ + Sirohydrochlorin ⇌ 2 H+ + Cobalt-precorrin 2  (cytosol)
   Genes: Caur_2572
   KEGG R05807

44. S-Adenosyl-L-methionine:uroporphyrin-III C-methyltransferase (rxn02056_c0), EC 4.99.1.4
   Sirohydrochlorin + Fe2+ → 2 H+ + Siroheme  (cytosol)
   KEGG R02864

Genes: Caur_1255, Caur_0419, Caur_3371, Caur_3151, Caur_2591, Caur_0420, Caur_2597, Caur_2557, Caur_2556, Caur_2554, Caur_2566, Caur_2573, Caur_2567, Caur_2594, Caur_2595, Caur_2580, Caur_0138, Caur_2088, Caur_1535, Caur_2596, Caur_2561, Caur_2562, Caur_2598, Caur_3802, Caur_2560, Caur_2570, Caur_2590, Caur_0644, Caur_0029, Caur_2572, Caur_1199, Caur_0209, Caur_2599, Caur_1198, Caur_0645, Caur_2565, Caur_2974, Caur_2578, Caur_3677, Caur_2593, Caur_2588